A KEGG organism pathway
Organism: Campylobacter jejuni subsp. jejuni YH001 (Prokaryotes > Bacteria > Campylobacterota > Campylobacter)
The steps and any description are KEGG's general ones. This genome's genes are matched to them by orthology.

[Reaction sequence 1]
(1) Pyruvate => (S)-2-Acetolactate. (S)-2-Acetolactate + CO2 <=> 2 Pyruvate (R00226, EC 2.2.1.6). Catalysed by acetolactate synthase I/II/III large subunit: ilvI (QZ67_00588); acetolactate synthase I/III small subunit: ilvN (QZ67_00589).
(2) (S)-2-Acetolactate <=> 3-Hydroxy-3-methyl-2-oxobutanoic acid (R05071, EC 1.1.1.86). Catalysed by ketol-acid reductoisomerase: ilvC (QZ67_00648).
(3) 3-Hydroxy-3-methyl-2-oxobutanoic acid <=> (R)-2,3-Dihydroxy-3-methylbutanoate. (R)-2,3-Dihydroxy-3-methylbutanoate + NADP+ <=> 3-Hydroxy-3-methyl-2-oxobutanoic acid + NADPH + H+ (R04440, EC 1.1.1.86). Catalysed by ketol-acid reductoisomerase: ilvC.
Alternative to steps 2-3: (S)-2-Acetolactate => (R)-2,3-Dihydroxy-3-methylbutanoate. (R)-2,3-Dihydroxy-3-methylbutanoate + NADP+ <=> (S)-2-Acetolactate + NADPH + H+ (R04439, EC 1.1.1.86). Catalysed by ketol-acid reductoisomerase: ilvC.
(4) (R)-2,3-Dihydroxy-3-methylbutanoate => 3-Methyl-2-oxobutanoic acid. (R)-2,3-Dihydroxy-3-methylbutanoate <=> 3-Methyl-2-oxobutanoic acid + H2O (R04441, EC 4.2.1.9). Catalysed by dihydroxy-acid dehydratase: ilvD (QZ67_00013).
(5) 3-Methyl-2-oxobutanoic acid => L-Valine. L-Valine + 2-Oxoglutarate <=> 3-Methyl-2-oxobutanoic acid + L-Glutamate (R01214, EC 2.6.1.42). Catalysed by branched-chain amino acid aminotransferase: ilvE (QZ67_00270).
(6) New starting compound: 2-Oxobutanoate => (S)-2-Aceto-2-hydroxybutanoate. Pyruvate + 2-Oxobutanoate <=> (S)-2-Aceto-2-hydroxybutanoate + CO2 (R08648, EC 2.2.1.6). Catalysed by acetolactate synthase I/II/III large subunit: ilvI; acetolactate synthase I/III small subunit: ilvN.
(7) (S)-2-Aceto-2-hydroxybutanoate <=> (R)-3-Hydroxy-3-methyl-2-oxopentanoate (R05069, EC 1.1.1.86). Catalysed by ketol-acid reductoisomerase: ilvC.
(8) (R)-3-Hydroxy-3-methyl-2-oxopentanoate <=> (R)-2,3-Dihydroxy-3-methylpentanoate. (R)-2,3-Dihydroxy-3-methylpentanoate + NADP+ <=> (R)-3-Hydroxy-3-methyl-2-oxopentanoate + NADPH + H+ (R05068, EC 1.1.1.86). Catalysed by ketol-acid reductoisomerase: ilvC.
(9) (R)-2,3-Dihydroxy-3-methylpentanoate => (S)-3-Methyl-2-oxopentanoic acid. (R)-2,3-Dihydroxy-3-methylpentanoate <=> (S)-3-Methyl-2-oxopentanoic acid + H2O (R05070, EC 4.2.1.9). Catalysed by dihydroxy-acid dehydratase: ilvD.
(10) (S)-3-Methyl-2-oxopentanoic acid => L-Isoleucine. L-Isoleucine + 2-Oxoglutarate <=> (S)-3-Methyl-2-oxopentanoic acid + L-Glutamate (R02199, EC 2.6.1.42). Catalysed by branched-chain amino acid aminotransferase: ilvE.

[Reaction sequence 2]
(1) 3-Methyl-2-oxobutanoic acid + Acetyl-CoA => alpha-Isopropylmalate. alpha-Isopropylmalate + CoA <=> Acetyl-CoA + 3-Methyl-2-oxobutanoic acid + H2O (R01213, EC 2.3.3.13). Catalysed by 2-isopropylmalate synthase: fxsA (QZ67_00554), leuA (QZ67_01860).
(2) alpha-Isopropylmalate <=> (2R,3S)-3-Isopropylmalate. alpha-Isopropylmalate <=> 2-Isopropylmaleate + H2O (R03968, EC 4.2.1.33). Catalysed by 3-isopropylmalate/(R)-2-methylmalate dehydratase large subunit: leuC (QZ67_01858); 3-isopropylmalate/(R)-2-methylmalate dehydratase small subunit: leuD (QZ67_01857). Then: (2R,3S)-3-Isopropylmalate <=> 2-Isopropylmaleate + H2O (R04001, EC 4.2.1.33). Catalysed by 3-isopropylmalate/(R)-2-methylmalate dehydratase large subunit: leuC; 3-isopropylmalate/(R)-2-methylmalate dehydratase small subunit: leuD.
(3) (2R,3S)-3-Isopropylmalate => 4-Methyl-2-oxopentanoate. (2R,3S)-3-Isopropylmalate + NAD+ <=> (2S)-2-Isopropyl-3-oxosuccinate + NADH + H+ (R04426, EC 1.1.1.85). Catalysed by 3-isopropylmalate dehydrogenase: leuB (QZ67_01859). Then: 4-Methyl-2-oxopentanoate + CO2 <=> (2S)-2-Isopropyl-3-oxosuccinate (R01652). Non-enzymatic.

[Reaction sequence 3 (genes listed for only part of it)]
(1) Pyruvate => (R)-2-Methylmalate. Reaction R07399. No gene is listed for this step.
(2) (R)-2-Methylmalate => 2-Methylmaleate. (R)-2-Methylmalate <=> 2-Methylmaleate + H2O (R03896, EC 4.2.1.35). Catalysed by 3-isopropylmalate/(R)-2-methylmalate dehydratase large subunit: leuC; 3-isopropylmalate/(R)-2-methylmalate dehydratase small subunit: leuD.
(3) 2-Methylmaleate => D-erythro-3-Methylmalate. 2-Methylmaleate + H2O <=> D-erythro-3-Methylmalate (R03898, EC 4.2.1.35). Catalysed by 3-isopropylmalate/(R)-2-methylmalate dehydratase large subunit: leuC; 3-isopropylmalate/(R)-2-methylmalate dehydratase small subunit: leuD.
(4) D-erythro-3-Methylmalate => 2-Oxobutanoate. 2-Oxobutanoate + CO2 + NADH + H+ <=> D-erythro-3-Methylmalate + NAD+ (R00994, EC 1.1.1.85). Catalysed by 3-isopropylmalate dehydrogenase: leuB.

[Further reactions]
L-Threonine => 2-Oxobutanoate. L-Threonine <=> 2-Oxobutanoate + Ammonia (R00996, EC 4.3.1.19). Catalysed by threonine dehydratase: ilvA (QZ67_00895).
L-Leucine <=> 4-Methyl-2-oxopentanoate. L-Leucine + 2-Oxoglutarate <=> 4-Methyl-2-oxopentanoate + L-Glutamate (R01090, EC 2.6.1.42). Catalysed by branched-chain amino acid aminotransferase: ilvE.

The pathway described above: Valine, leucine and isoleucine biosynthesis - Campylobacter jejuni subsp. jejuni YH001
KEGG pathway cjy00290
Class: Metabolism > Amino acid metabolism

[Modules complete in this genome]
Valine/isoleucine biosynthesis, pyruvate => valine / 2-oxobutanoate => isoleucine (M00019)
Isoleucine biosynthesis, threonine => 2-oxobutanoate => isoleucine (M00570)
Leucine biosynthesis, 2-oxoisovalerate => 2-oxoisocaproate (M00432)
